Organism: Bos taurus
Category: Metabolic
Propagated by homology from PW037143

Summary:
A triglyceride (TG, triacylglycerol, TAG, or triacylglyceride) is an ester derived from glycerol and three fatty acids. Triglycerides are the main constituents of body fat in humans and other animals, as well as vegetable fat. They are also present in the blood to enable the bidirectional transference of adipose fat and blood glucose from the liver, and are a major component of human skin oils. (Wikipedia) De novo biosynthesis of triglycerides is also known as the phosphatidic acid pathway, and it is mainly associated with the liver and adipose tissue. All membrane-localized enzymes are coloured dark green in the image. First, dihydroxyacetone phosphate (or glycerone phosphate) from glycolysis is used by the cytosolic enzyme glycerol-3-phosphate dehydrogenase [NAD(+)] to synthesize sn-glycerol 3-phosphate. Second, the mitochondrial outer membrane enzyme glycerol-3-phosphate acyltransferase esterifies an acyl-group to the sn-1 position of sn-glycerol 3-phosphate to form 1-acyl-sn-glycerol 3-phosphate (lysophosphatidic acid or LPA). The next three steps are localized to the endoplasmic reticulum membrane. The enzyme 1-acyl-sn-glycerol-3-phosphate acyltransferase converts LPA into phosphatidic acid (1,2-diacyl-sn-glycerol 3-phosphate) by esterifying an acyl-group to the sn-2 position of the glycerol backbone. Next, magnesium-dependent phosphatidate phosphatase catalyzes the conversion of phosphatidic acid into diacylglycerol. Last, the enzyme diacylglycerol O-acyltransferase synthesizes triacylglycerol from diacylglycerol and a fatty acyl-CoA.

Reactions among these elements:
1. Dihydroxyacetone phosphate + NADH => Glycerol 3-phosphate + NAD; enzyme: Glycerol-3-phosphate dehydrogenase [NAD(+)], cytoplasmic (GPD1)
2. Docosanoyl-CoA + Glycerol 3-phosphate => Coenzyme A + LysoPA(22:0/0:0); enzyme: Glycerol-3-phosphate acyltransferase (GNPAT)
3. LysoPA(22:0/0:0) + Dihomo-γ-Linolenoyl-CoA => Coenzyme A + PA(22:0/20:3(8Z,11Z,14Z)); enzyme: 1-Acyl-sn-glycerol-3-phosphate acyltransferase
4. PA(22:0/20:3(8Z,11Z,14Z)) + Water => DG(22:0/20:3(8Z,11Z,14Z)/0:0) + Phosphate; enzyme: Phosphatidate phosphatase
5. DG(22:0/20:3(8Z,11Z,14Z)/0:0) + α-Linolenoyl-CoA => TG(22:0/20:3(8Z,11Z,14Z)/18:3(9Z,12Z,15Z)) + Coenzyme A; enzyme: Diacylglycerol O-acyltransferase

Proteins:
Glycerol-3-phosphate dehydrogenase [NAD(+)], cytoplasmic (GPD1, Q5EA88)

Metabolites:
Coenzyme A; DG(22:0/20:3(8Z,11Z,14Z)/0:0); Dihomo-γ-Linolenoyl-CoA; Dihydroxyacetone phosphate; Docosanoyl-CoA; Glycerol 3-phosphate; Hydrogen Ion; LysoPA(22:0/0:0); NAD; NADH; PA(22:0/20:3(8Z,11Z,14Z)); Phosphate; TG(22:0/20:3(8Z,11Z,14Z)/18:3(9Z,12Z,15Z)); Water; α-Linolenoyl-CoA

Pathway: De Novo Triacylglycerol Biosynthesis TG(22:0/20:3(8Z,11Z,14Z)/18:3(9Z,12Z,15Z)) (PW162978)